Model Exported from COBRA Toolbox (emilpaulitz/PCM): terpenoid backbone biosynthesis, MEP/DOXP pathway
Organism: an organism or community that the file does not name
6 reactions and 4 genes.

1. 1-deoxy-D-xylulose-5-phosphate_isomeroreductase (DXPRI_h), EC 1.1.1.267
   Nicotinamide adenine dinucleotide phosphate + 2-C-Methyl-D-erythritol_4-phosphate ⇌ Nicotinamide adenine dinucleotide phosphate - reduced + H+, proton + 1-Deoxy-D-xylulose_5-phosphate  (chloroplast)
   Genes: ATBay_0_5G61360

2. 1-deoxy-D-xylulose-5-phosphate_synthase (DXS_h), EC 2.2.1.7
   Pyruvate + H+, proton + Glyceraldehyde 3-phosphate → CO2, carbon dioxide + 1-Deoxy-D-xylulose_5-phosphate  (chloroplast)
   Genes: ATBay_0_3G30840 or ATBay_0_4G22730

3. 2-C-methyl-D-erythritol 4-phosphate cytidylyltransferase (MEPCT_h), EC 2.7.7.60
   Cytidine triphosphate + H+, proton + 2-C-Methyl-D-erythritol_4-phosphate ⇌ Diphosphate, Pyrophosphate + 4-Cytidine_5-diphospho-2-C-methyl-D-erythritol  (chloroplast)

4. CDP-ME_kinase (CDPMEK_h), EC 2.7.1.148
   Adenosine 5-triphosphate + 4-Cytidine_5-diphospho-2-C-methyl-D-erythritol → Adenosine 5-diphosphate + H+, proton + 2-Phospho-4-cytidine_5-diphospho-2-C-methyl-D-erythritol  (chloroplast)
   Genes: ATBay_0_2G26410

5. (E)-4-hydroxy-3-methylbut-2-enyl-diphosphate synthase (HMEPS_h), EC 1.17.7.1
   H+, proton + 2 Reduced ferredoxin + 2-C-Methyl-D-erythritol 2 4-cyclodiphosphate → H2O, water + 2 Oxidized ferredoxin + [PR0101] 1-Hydroxy-2-methyl-2-butenyl_4-diphosphate  (chloroplast)

6. dimethylallyltranstransferase_d0 (DMAT_h), EC 2.5.1.1
   [PR0101] Isopentenyl_diphosphate + Dimethylallyl_diphosphate → Diphosphate, Pyrophosphate + Geranyl_diphosphate  (chloroplast)